# Porphyrin metabolism - Rhodococcus sp. 11-3
KEGG pathway rhou00860
Organism: Rhodococcus sp. 11-3 (Prokaryotes > Bacteria > Actinomycetota > Rhodococcus)
The steps and any description are KEGG's general ones. This genome's genes are matched to them by orthology.
Only part of this genome's gene assignments is listed here.
Class: Metabolism > Metabolism of cofactors and vitamins

Siroheme biosynthesis, glutamyl-tRNA => siroheme (module M00846, partly present)
Step 1: L-Glutamyl-tRNA(Glu) => (S)-4-Amino-5-oxopentanoate. Reaction R04109.
Step 2: (S)-4-Amino-5-oxopentanoate => 5-Aminolevulinate. 5-Aminolevulinate <=> (S)-4-Amino-5-oxopentanoate (R02272, EC 5.4.3.8). Catalysed by glutamate-1-semialdehyde 2,1-aminomutase: hemL (KZJ41_20335).
Step 3: 5-Aminolevulinate => Porphobilinogen. 2 5-Aminolevulinate <=> Porphobilinogen + 2 H2O (R00036, EC 4.2.1.24). Catalysed by porphobilinogen synthase: hemB (KZJ41_20390).
Step 4: Porphobilinogen => Hydroxymethylbilane. 4 Porphobilinogen + H2O <=> Hydroxymethylbilane + 4 Ammonia (R00084, EC 2.5.1.61). Catalysed by hydroxymethylbilane synthase: hemC (KZJ41_20400).
Step 5: Hydroxymethylbilane => Uroporphyrinogen III. Reaction R03165.
Step 6: Uroporphyrinogen III => Precorrin 2. 2 S-Adenosyl-L-methionine + Uroporphyrinogen III <=> 2 S-Adenosyl-L-homocysteine + Precorrin 2 (R03194, EC 2.1.1.107). Catalysed by uroporphyrin-III C-methyltransferase / precorrin-2 dehydrogenase / sirohydrochlorin ferrochelatase: cobA (KZJ41_12730).
Step 7: Precorrin 2 => Sirohydrochlorin. Precorrin 2 + NAD+ <=> Sirohydrochlorin + NADH + H+ (R03947, EC 1.3.1.76). Catalysed by uroporphyrin-III C-methyltransferase / precorrin-2 dehydrogenase / sirohydrochlorin ferrochelatase: cobA.
Step 8: Sirohydrochlorin => Siroheme. Siroheme + 2 H+ <=> Fe2+ + Sirohydrochlorin (R02864, EC 4.99.1.4). Catalysed by uroporphyrin-III C-methyltransferase / precorrin-2 dehydrogenase / sirohydrochlorin ferrochelatase: cobA.

Heme biosynthesis, plants and bacteria, glutamate => heme (module M00121, partly present)
Step 1: L-Glutamate => L-Glutamyl-tRNA(Glu). tRNA(Glu) + L-Glutamate + ATP <=> L-Glutamyl-tRNA(Glu) + Diphosphate + AMP (R05578, EC 6.1.1.17). Catalysed by glutamyl-tRNA synthetase: gluQRS (KZJ41_01910), gltX (KZJ41_17415).
Step 2: L-Glutamyl-tRNA(Glu) => (S)-4-Amino-5-oxopentanoate. Reaction R04109.
Step 3: (S)-4-Amino-5-oxopentanoate => 5-Aminolevulinate. Reaction R02272 (hemL), as in step 2 of module M00846.
Step 4: 5-Aminolevulinate => Porphobilinogen. Reaction R00036 (hemB), as in step 3 of module M00846.
Step 5: Porphobilinogen => Hydroxymethylbilane. Reaction R00084 (hemC), as in step 4 of module M00846.
Step 6: Hydroxymethylbilane => Uroporphyrinogen III. Reaction R03165.
Step 7: Uroporphyrinogen III => Coproporphyrinogen III. Uroporphyrinogen III <=> Coproporphyrinogen III + 4 CO2 (R03197, EC 4.1.1.37). Catalysed by uroporphyrinogen decarboxylase: hemE (KZJ41_13460).
Step 8: Coproporphyrinogen III => Protoporphyrinogen IX. Reaction R03220 or R06895.
Step 9: Protoporphyrinogen IX => Protoporphyrin. Reaction R03222 or R09489 or R12605.
Step 10: Protoporphyrin => Heme. Reaction R00310.

Further reactions
- Cobalt-dihydro-precorrin 6 => Cobalt-precorrin 7. Cobalt-dihydro-precorrin 6 + S-Adenosyl-L-methionine <=> Cobalt-precorrin 7 + S-Adenosyl-L-homocysteine + CO2 (R07774, EC 2.1.1.196). Catalysed by precorrin-6B C5,15-methyltransferase / cobalt-precorrin-6B C5,C15-methyltransferase: cbiE (KZJ41_21550).
- Cobalt-precorrin 7 => Cobalt-precorrin 8. Cobalt-precorrin 7 + S-Adenosyl-L-methionine <=> Cobalt-precorrin 8 + S-Adenosyl-L-homocysteine (R07775, EC 2.1.1.289). Catalysed by precorrin-6B C5,15-methyltransferase / cobalt-precorrin-6B C5,C15-methyltransferase: cbiE.
- Precorrin 5 => Precorrin 6X. Precorrin 6X + Acetate + S-Adenosyl-L-homocysteine <=> Precorrin 5 + S-Adenosyl-L-methionine + H2O (R05219, EC 2.1.1.152). Catalysed by precorrin-6A synthase: cobF (KZJ41_21520).
- Precorrin 6Y => Precorrin 8X. 2 S-Adenosyl-L-methionine + Precorrin 6Y <=> 2 S-Adenosyl-L-homocysteine + Precorrin 8X + CO2 (R05149, EC 2.1.1.132). Catalysed by precorrin-6B C5,15-methyltransferase / cobalt-precorrin-6B C5,C15-methyltransferase: cbiE.
- Hydrogenobyrinate a,c diamide => Cob(II)yrinate a,c diamide. Hydrogenobyrinate a,c diamide + Cobalt ion + ATP + H2O <=> Cob(II)yrinate a,c diamide + Orthophosphate + ADP + H+ (R05227, EC 6.6.1.2). Catalysed by cobaltochelatase CobN: cobN (KZJ41_21525).
- Cob(II)yrinate a,c diamide => Adenosyl cobyrinate a,c diamide. 2 ATP + 2 Cob(II)yrinate a,c diamide + [Reduced NADPH---hemoprotein reductase] <=> 2 Triphosphate + 2 Adenosyl cobyrinate a,c diamide + [Oxidized NADPH---hemoprotein reductase] (R12184, EC 2.5.1.17). Catalysed by cob(I)alamin adenosyltransferase: cobO (KZJ41_21560).
- Dimethylbenzimidazole => N1-(5-Phospho-alpha-D-ribosyl)-5,6-dimethylbenzimidazole. Nicotinate D-ribonucleotide + Dimethylbenzimidazole <=> Nicotinate + N1-(5-Phospho-alpha-D-ribosyl)-5,6-dimethylbenzimidazole + H+ (R04148, EC 2.4.2.21). Catalysed by nicotinate-nucleotide--dimethylbenzimidazole phosphoribosyltransferase: cobT (KZJ41_16705).
- Cob(I)yrinate a,c diamide => Adenosyl cobyrinate a,c diamide. Cob(I)yrinate a,c diamide + ATP <=> Adenosyl cobyrinate a,c diamide + Triphosphate (R05220, EC 2.5.1.17). Catalysed by cob(I)alamin adenosyltransferase: cobO.
- Uroporphyrinogen I => Coproporphyrinogen I. Uroporphyrinogen I <=> Coproporphyrinogen I + 4 CO2 (R04972, EC 4.1.1.37). Catalysed by uroporphyrinogen decarboxylase: hemE.
- Fe2+ => Fe3+. Oxygen + 4 Fe2+ + 4 H+ <=> 4 Fe3+ + 2 H2O (R00078, EC 1.16.3.1). Catalysed by bacterioferritin: bfr (KZJ41_26790).
- Biliverdin => Bilirubin. Bilirubin + Oxidised coenzyme F420-(gamma-Glu)n <=> Biliverdin + Reduced coenzyme F420-(gamma-Glu)n (R12481, EC 1.3.98.-). Catalysed by F420H(2)-dependent biliverdin reductase: KZJ41_14880.
- Cob(I)alamin => Cobamide coenzyme. ATP + Cob(I)alamin <=> Triphosphate + Cobamide coenzyme (R01492, EC 2.5.1.17). Catalysed by cob(I)alamin adenosyltransferase: cobO.
- Cobinamide => Adenosyl cobinamide. ATP + Cobinamide <=> Triphosphate + Adenosyl cobinamide (R07268, EC 2.5.1.17). Catalysed by cob(I)alamin adenosyltransferase: cobO.

Modules complete in this genome
- Cobalamin biosynthesis, cobyrinate a,c-diamide => cobalamin (M00122)
